One subsystem of AGORA2 Escherichia coli KTE215, a genome-scale metabolic model of Escherichia coli KTE215, version 2.01: 17 reactions and 28 genes.

reaction | equation | compartment | EC | gene rule | PMID
5aizc decarboxylase | 5-amino-1-(5-phospho-D-ribosyl)imidazole-4-carboxylate + H+ => 5-amino-1-(5-phospho-D-ribosyl)imidazole + CO2 | cytosol | 4.1.1.21 | (A175_RS19815 and A175_RS19810) or A175_RS19815 or A175_RS19810 | -
5-Hydroxyisourate amidohydrolase | 5-Hydroxyisourate + H2O <=> 5-Hydroxy-2-oxo-4-ureido-2,5-dihydro-1H-imidazole-5-carboxylate + H+ | cytosol | - | WP_000126540.1 or A175_RS16970 | -
Adenosine Deaminase | Adenosine + H2O + H+ => Inosine + Ammonium | cytosol | 3.5.4.4 | A175_RS14450 or WP_000567504.1 | -
Purine-Nucleoside Phosphorylase (Inosine) | Inosine + phosphate <=> Hypoxanthine + alpha-D-Ribose 1-phosphate | cytosol | 2.4.2.1, 2.4.2.15 | A175_RS22315 or A175_RS10315 or (WP_000224879.1 or WP_000283878.1) | -
Purine-Nucleoside Phosphorylase (Deoxyinosine) | Deoxyinosine + phosphate <=> 2-Deoxy-D-ribose 1-phosphate + Hypoxanthine | cytosol | 2.4.2.1, 2.4.2.4 | A175_RS22315 or A175_RS10315 or (WP_000224879.1 or WP_000283878.1) | -
Purine-Nucleoside Phosphorylase (Deoxyadenosine) | 2-deoxyadenosine + phosphate <=> 2-Deoxy-D-ribose 1-phosphate + Adenine | cytosol | 2.4.2.1 | A175_RS22315 or A175_RS10315 or (WP_000224879.1 or WP_000283878.1) | -
Purine-Nucleoside Phosphorylase (Deoxyguanosine) | Deoxyguanosine + phosphate <=> 2-Deoxy-D-ribose 1-phosphate + Guanine | cytosol | 2.4.2.1, 2.4.2.4 | A175_RS22315 or A175_RS10315 or (WP_000224879.1 or WP_000283878.1) | -
Guanine Deaminase | Guanine + H2O + H+ => Ammonium + Xanthine | cytosol | 3.5.4.3 | (A175_RS08000 or WP_000012245.1) or (A175_RS14450 or WP_000567504.1) | -
Xanthine phosphoribosyltransferase, reversible | Diphosphate + Xanthosine 5-phosphate <=> 5-Phospho-alpha-D-ribose 1-diphosphate + Xanthine | cytosol | 2.4.2.22, 2.4.2.8 | A175_RS21595 or A175_RS20935 or WP_001291991.1 | -
Xanthine:NAD+ Oxidoreductase | H2O + NAD+ + Xanthine => H+ + NADH + Urate | cytosol | 1.17.1.4 | A175_RS08075 and A175_RS08080 and A175_RS08085 | -
Purine-Nucleoside Phosphorylase (Guanosine) | Guanosine + phosphate <=> Guanine + alpha-D-Ribose 1-phosphate | cytosol | 2.4.2.1, 2.4.2.15 | A175_RS22315 or A175_RS10315 or (WP_000283878.1 or WP_000224879.1) | -
Purine nucleoside:orthophosphate ribosyltransferase | Nebularine + phosphate <=> Purine + alpha-D-Ribose 1-phosphate | cytosol | - | WP_000224879.1 or WP_000283878.1 | -
adenosine hydrolase | Adenosine + H2O => Adenine + D-ribose | cytosol | 3.2.2.8 | A175_RS11440 or A175_RS22085 | -
allantoinase | Allantoin + H2O => allantoate + H+ | cytosol | 3.5.2.5 | A175_RS19865 | -
5-Nucleotidase (IMP) | H2O + IMP => Inosine + phosphate | cytosol | 3.1.3.5, 3.1.3.99 | A175_RS20010 or A175_RS02140 or A175_RS02145 or A175_RS02130 | -
ureidoglycolate dehydrogenase | NAD+ + (-)-Ureidoglycolate => H+ + NADH + Oxalureate | cytosol | 1.1.1.154 | (A175_RS19840 or WP_000703882.1 or WP_000214539.1) or (WP_000703882.1 or A175_RS19840 or WP_000214539.1) | -
(S)-urdglyc[c]:nad[c]P+ oxidoreductase | NADP+ + (-)-Ureidoglycolate <=> H+ + NADPH + Oxalureate | cytosol | 1.1.1.154 | (WP_000214539.1 or A175_RS19840 or WP_000703882.1) or (WP_000703882.1 or A175_RS19840 or WP_000214539.1) | -

Genes: A175_RS19815, A175_RS19810, WP_000126540.1, A175_RS16970, A175_RS14450, WP_000567504.1, A175_RS11440, A175_RS22085, A175_RS19865, A175_RS08000, WP_000012245.1, A175_RS20010, A175_RS02140, A175_RS02145, A175_RS02130, WP_000224879.1, WP_000283878.1, A175_RS22315, A175_RS10315, A175_RS19840, WP_000703882.1, WP_000214539.1, A175_RS21595, A175_RS20935, WP_001291991.1, A175_RS08075, A175_RS08080, A175_RS08085

Subsystem: Purine catabolism